Fluorobenzoate degradation in an organism or community that the file does not name
Subsystem of BPE_RA2 (Devlin-Moyer/macaw), a genome-scale metabolic model of an organism or community that the file does not name. It holds 7 reactions and 3 genes.

1. 2-fluorobenzoate,NADH:oxygen oxidoreductase (1,2-hydroxylating), EC 1.14.12.10
   NADH + Oxygen + H+ + 2-Fluorobenzoate <=> NAD+ + 2-Fluorocyclohexadiene-cis,cis-1,2-diol-1-carboxylate  (system)
   Genes: BP2091

2. 2-fluorobenzoate,NADH:oxygen oxidoreductase (1,2-hydroxylating), EC 1.14.12.10
   NADH + Oxygen + H+ + 2-Fluorobenzoate <=> NAD+ + 6-Fluorocyclohexadiene-cis,cis-1,2-diol-1-carboxylate  (system)
   Genes: BP2091

3. 3-fluorobenzoate,NADH:oxygen oxidoreductase (1,2-hydroxylating), EC 1.14.12.10
   NADH + Oxygen + H+ + 3-Fluorobenzoate <=> NAD+ + 3-Fluorocyclohexadiene-cis,cis-1,2-diol-1-carboxylate  (system)
   Genes: BP2091

4. 3-fluorobenzoate,NADH:oxygen oxidoreductase (1,2-hydroxylating), EC 1.14.12.10
   NADH + Oxygen + H+ + 3-Fluorobenzoate <=> NAD+ + 5-Fluorocyclohexadiene-cis,cis-1,2-diol-1-carboxylate  (system)
   Genes: BP2091

5. 4-fluorobenzoate,NADH:oxygen oxidoreductase (1,2-hydroxylating), EC 1.14.12.10
   NADH + Oxygen + H+ + 4-Fluorobenzoate <=> NAD+ + 4-Fluorocyclohexadiene-cis,cis-1,2-diol-1-carboxylate  (system)
   Genes: BP2091

6. 5-fluoromuconolactone lactonohydrolase, EC 3.1.1.45
   H2O + 5-Fluoromuconolactone <=> 2-Maleylacetate + Hydrofluoric acid  (system)
   Genes: BP1256 or BP2713

7. 4-fluoromuconolactone lactonohydrolase, EC 3.1.1.45
   H2O + 4-Fluoromuconolactone <=> 2-Maleylacetate + Hydrofluoric acid  (system)
   Genes: BP1256 or BP2713

Genes: BP2091, BP1256, BP2713